Organism: Mitsuokella multacida
Category: Metabolite Pathway / Metabolic
Propagated by homology from SMP0653539

Description:
The metabolism of 1-Acyl-sn-glycero-3-phosphoethanolamine compounds represents a tightly coordinated sequence of biosynthetic and degradative processes that connect lipid metabolism with central carbon pathways such as glycolysis. The pathway typically begins with the formation of glycerol 3-phosphate, generated through the NADPH-dependent reduction of dihydroxyacetone phosphate (DHAP) by glycerol-3-phosphate dehydrogenase, linking the lipid pathway to glycolytic intermediates. This glycerol 3-phosphate then serves as a foundational scaffold for phospholipid biosynthesis. In the first acylation step, glycerol-3-phosphate acyltransferase transfers an acyl group from a corresponding acyl-CoA (such as lauroyl-, myristoyl-, or palmitoyl-CoA) to the sn-1 position, producing a lysophosphatidic acid (LysoPA) species. A second acyl chain, typically unsaturated, is added at the sn-2 position by 1-acylglycerol-3-phosphate O-acyltransferase, forming a fully acylated phosphatidic acid (PA). This PA is then activated by CDP-diglyceride synthetase using cytidine triphosphate (CTP) to yield CDP-diacylglycerol (CDP-DG), a key intermediate in the biosynthesis of phospholipids. Through the action of phosphatidylserine synthase, L-serine is incorporated to form phosphatidylserine (PS), which is subsequently decarboxylated by phosphatidylserine decarboxylase to produce phosphatidylethanolamine (PE). This PE can then undergo N-acylation of its ethanolamine headgroup, catalyzed by phospholipase A1, which transfers an additional acyl group (often saturated) from an acyl-CoA to form 1-Acyl-sn-glycero-3-phosphoethanolamine (N-acyl-PE). At this point, the N-acyl-PE molecule may function as a membrane-associated signaling or structural lipid. However, it can also be routed back into central metabolism. Glycerophosphoryl diester phosphodiesterase hydrolyzes the compound to yield 1-acyl-sn-glycerol 3-phosphate, ethanolamine, and a proton. The liberated ethanolamine is further catabolized by ethanolamine ammonia-lyase, which converts it into acetaldehyde and ammonia. Acetaldehyde is then oxidized by acetaldehyde dehydrogenase in the presence of NAD⁺ and Coenzyme A to form acetyl-CoA, a core metabolic intermediate that feeds directly into the TCA cycle or glycolysis via the acetyl-CoA.

Pathway: 2-Acyl-sn-glycero-3-phosphoglycerol (N-C16:1) metabolism (SMP0686010)